Path2Models BMID000000141832: Isoquinoline alkaloid biosynthesis
Organism: Leptospira interrogans serogroup Icterohaemorrhagiae serovar Lai (strain 56601)
2 reactions and 2 genes.
The model assigns no subsystems; reactions are grouped by the KEGG pathway of their KEGG reaction, so a group may be only a fragment of its pathway. Arrows are two-way because the pipeline did not curate directions.

1. L-tyrosine:2-oxoglutarate aminotransferase, EC 2.6.1.1, 2.6.1.5, 2.6.1.57, 2.6.1.9
   2-oxoglutarate + L-tyrosine zwitterion <-> 3-(4-hydroxyphenyl)pyruvate + L-glutamate  (intracellular)
   Genes: LA_2130 or LA_1182

2. L-Tyrosine:oxygen oxidoreductase (deaminating), EC 1.4.3.2
   H(+) + H2O + dioxygen + L-tyrosine zwitterion <-> H(+) + NH4(+) + 3-(4-hydroxyphenyl)pyruvate + hydrogen peroxide  (intracellular)
   Genes: LA_1182 or LA_2130

Genes: LA_2130, LA_1182